# Metabolic pathways - Gasterosteus aculeatus (three-spined stickleback) (part 6 of 14)
KEGG pathway gat01100
Organism: Gasterosteus aculeatus (three-spined stickleback) (Eukaryotes > Animals > Fishes > other Teleostei)
Genes are placed on KEGG's reference pathway by orthology. The organism may not use every step.

## N-glycan precursor biosynthesis (module M00055, partly present)
11. (GlcNAc)2 (Man)8 (PP-Dol)1 <=> (GlcNAc)2 (Man)9 (PP-Dol)1. Dolichyl phosphate D-mannose + G10597 <=> Dolichyl phosphate + G00007 (R06261, EC 2.4.1.261). Catalysed by alpha-1,2-mannosyltransferase: alg9.
12. From the substrate of step 1: Dolichyl phosphate <=> Dolichyl beta-D-glucosyl phosphate. UDP-glucose + Dolichyl phosphate <=> UDP + Dolichyl beta-D-glucosyl phosphate (R01005, EC 2.4.1.117). Catalysed by dolichyl-phosphate beta-glucosyltransferase: alg5 (120822383).
13. Dolichyl beta-D-glucosyl phosphate + (GlcNAc)2 (Man)9 (PP-Dol)1 <=> (Glc)1 (GlcNAc)2 (Man)9 (PP-Dol)1. Dolichyl D-glucosyl phosphate + G00007 <=> Dolichyl phosphate + G10598 (R06262, EC 2.4.1.267). Catalysed by alpha-1,3-glucosyltransferase: alg6 (120824203).
14. (Glc)1 (GlcNAc)2 (Man)9 (PP-Dol)1 <=> (Glc)2 (GlcNAc)2 (Man)9 (PP-Dol)1. Dolichyl D-glucosyl phosphate + G10598 <=> Dolichyl phosphate + G10599 (R06263, EC 2.4.1.265). Catalysed by alpha-1,3-glucosyltransferase: alg8 (120822695).
15. (Glc)2 (GlcNAc)2 (Man)9 (PP-Dol)1 <=> (Glc)3 (GlcNAc)2 (Man)9 (PP-Dol)1. Dolichyl D-glucosyl phosphate + G10599 <=> Dolichyl phosphate + G00008 (R06264, EC 2.4.1.256). Catalysed by alpha-1,2-glucosyltransferase: alg10 (120817839).

## Citrate cycle (TCA cycle, Krebs cycle) (module M00009, partly present)
1. Acetyl-CoA + Oxaloacetate <=> Citrate. Reaction R00351 (cs), as in step 1 of module M00010.
2. Citrate <=> Isocitrate. Reaction R01325 (aco2, aco1, 120828389), as in step 2 of module M00010. Then: Reaction R01900 (aco2, aco1, 120828389), as in step 2 of module M00010. Alternatively: Reaction R01324 (aco2, aco1, 120828389), as in step 2 of module M00010.
3. Isocitrate <=> 2-Oxoglutarate. Reaction R01899 (120808420, 120809001, 120812579, idh1), as in step 3 of module M00010. Then: Reaction R00268 (120808420, 120809001, 120812579, idh1), as in step 3 of module M00010. Alternatively: Reaction R00267 (120808420, 120809001, 120812579, idh1), as in step 3 of module M00010. Alternatively: Reaction R00709 (idh3a, idh3g, 120829458, 120831382, idh3b), as in step 3 of module M00010.
4. 2-Oxoglutarate + Enzyme N6-(lipoyl)lysine => [Dihydrolipoyllysine-residue succinyltransferase] S-succinyldihydrolipoyllysine. 2-Oxoglutarate + Thiamin diphosphate <=> 3-Carboxy-1-hydroxypropyl-ThPP + CO2 (R00621, EC 1.2.4.2). Catalysed by 2-oxoglutarate dehydrogenase E1 component: 120813071, ogdhl (120821011), 120831039. Then: 3-Carboxy-1-hydroxypropyl-ThPP + Enzyme N6-(lipoyl)lysine <=> [Dihydrolipoyllysine-residue succinyltransferase] S-succinyldihydrolipoyllysine + Thiamin diphosphate (R03316, EC 1.2.4.2). Catalysed by 2-oxoglutarate dehydrogenase E1 component: 120813071, ogdhl, 120831039. Alternatively: 2-Oxoglutarate + Enzyme N6-(lipoyl)lysine <=> [Dihydrolipoyllysine-residue succinyltransferase] S-succinyldihydrolipoyllysine + CO2 (R01700, EC 1.2.4.2). Catalysed by 2-oxoglutarate dehydrogenase E1 component: 120813071, ogdhl, 120831039.
5. [Dihydrolipoyllysine-residue succinyltransferase] S-succinyldihydrolipoyllysine => Succinyl-CoA + Enzyme N6-(dihydrolipoyl)lysine. Succinyl-CoA + Enzyme N6-(dihydrolipoyl)lysine <=> CoA + [Dihydrolipoyllysine-residue succinyltransferase] S-succinyldihydrolipoyllysine (R02570, EC 2.3.1.61). Catalysed by 2-oxoglutarate dehydrogenase E2 component (dihydrolipoamide succinyltransferase): 120807980, dlst.
6. Enzyme N6-(dihydrolipoyl)lysine <=> Enzyme N6-(lipoyl)lysine. Reaction R07618 (dldh), as in step 7 of module M00032.
7. Succinyl-CoA <=> Succinate. GTP + Succinate + CoA <=> GDP + Orthophosphate + Succinyl-CoA (R00432, EC 6.2.1.4). Catalysed by succinyl-CoA synthetase alpha subunit: suclg1 (120825124); succinyl-CoA synthetase beta subunit: sucla2 (120833781), suclg2 (120835269). Alternatively: ITP + Succinate + CoA <=> IDP + Orthophosphate + Succinyl-CoA (R00727, EC 6.2.1.4). Catalysed by succinyl-CoA synthetase alpha subunit: suclg1; succinyl-CoA synthetase beta subunit: sucla2, suclg2.
8. Succinate <=> Fumarate. Quinone + Succinate <=> Hydroquinone + Fumarate (R02164, EC 1.3.5.1). Catalysed by succinate dehydrogenase (ubiquinone) flavoprotein subunit: sdha (120810253); succinate dehydrogenase (ubiquinone) iron-sulfur subunit: 120828663, sdhb (120834749); succinate dehydrogenase (ubiquinone) cytochrome b560 subunit: sdhc (120815790).
9. Fumarate <=> (S)-Malate. (S)-Malate <=> Fumarate + H2O (R01082, EC 4.2.1.2). Catalysed by fumarate hydratase, class II: fh (120823808).
10. (S)-Malate <=> Oxaloacetate. (S)-Malate + NAD+ <=> Oxaloacetate + NADH + H+ (R00342, EC 1.1.1.37). Catalysed by malate dehydrogenase: 120815452, 120825091; malate dehydrogenase: mdh2 (120810185).

## De novo purine biosynthesis, PRPP + glutamine => IMP (module M00048, partly present)
1. 5-Phospho-alpha-D-ribose 1-diphosphate + L-Glutamine <=> 5-Phosphoribosylamine. 5-Phosphoribosylamine + Diphosphate + L-Glutamate <=> L-Glutamine + 5-Phospho-alpha-D-ribose 1-diphosphate + H2O (R01072, EC 2.4.2.14). Catalysed by amidophosphoribosyltransferase: ppat (120824156).
2. 5-Phosphoribosylamine <=> 5'-Phosphoribosylglycinamide. ATP + 5-Phosphoribosylamine + Glycine <=> ADP + Orthophosphate + 5'-Phosphoribosylglycinamide (R04144, EC 6.3.4.13). Catalysed by phosphoribosylamine--glycine ligase / phosphoribosylglycinamide formyltransferase / phosphoribosylformylglycinamidine cyclo-ligase: 120816512, 120824714.
3. 5'-Phosphoribosylglycinamide <=> 5'-Phosphoribosyl-N-formylglycinamide. 10-Formyltetrahydrofolate + 5'-Phosphoribosylglycinamide <=> Tetrahydrofolate + 5'-Phosphoribosyl-N-formylglycinamide (R04325, EC 2.1.2.2). Catalysed by phosphoribosylamine--glycine ligase / phosphoribosylglycinamide formyltransferase / phosphoribosylformylglycinamidine cyclo-ligase: 120816512, 120824714.
4. 5'-Phosphoribosyl-N-formylglycinamide <=> 2-(Formamido)-N1-(5'-phosphoribosyl)acetamidine. Reaction R04463. No gene is listed for this step.
5. 2-(Formamido)-N1-(5'-phosphoribosyl)acetamidine <=> Aminoimidazole ribotide. ATP + 2-(Formamido)-N1-(5'-phosphoribosyl)acetamidine <=> ADP + Orthophosphate + Aminoimidazole ribotide (R04208, EC 6.3.3.1). Catalysed by phosphoribosylamine--glycine ligase / phosphoribosylglycinamide formyltransferase / phosphoribosylformylglycinamidine cyclo-ligase: 120816512, 120824714.
6. Aminoimidazole ribotide <=> 5-Carboxyamino-1-(5-phospho-D-ribosyl)imidazole. Reaction R07404. No gene is listed for this step.
7. 5-Carboxyamino-1-(5-phospho-D-ribosyl)imidazole <=> 1-(5-Phospho-D-ribosyl)-5-amino-4-imidazolecarboxylate. Reaction R07405. No gene is listed for this step.
Alternative to steps 6-7: Aminoimidazole ribotide <=> 1-(5-Phospho-D-ribosyl)-5-amino-4-imidazolecarboxylate. 1-(5-Phospho-D-ribosyl)-5-amino-4-imidazolecarboxylate <=> Aminoimidazole ribotide + CO2 (R04209, EC 4.1.1.21). Catalysed by phosphoribosylaminoimidazole carboxylase / phosphoribosylaminoimidazole-succinocarboxamide synthase: paics (120824171).
8. 1-(5-Phospho-D-ribosyl)-5-amino-4-imidazolecarboxylate <=> 1-(5'-Phosphoribosyl)-5-amino-4-(N-succinocarboxamide)-imidazole. ATP + 1-(5-Phospho-D-ribosyl)-5-amino-4-imidazolecarboxylate + L-Aspartate <=> ADP + Orthophosphate + 1-(5'-Phosphoribosyl)-5-amino-4-(N-succinocarboxamide)-imidazole (R04591, EC 6.3.2.6). Catalysed by phosphoribosylaminoimidazole carboxylase / phosphoribosylaminoimidazole-succinocarboxamide synthase: paics.
9. 1-(5'-Phosphoribosyl)-5-amino-4-(N-succinocarboxamide)-imidazole <=> 1-(5'-Phosphoribosyl)-5-amino-4-imidazolecarboxamide. 1-(5'-Phosphoribosyl)-5-amino-4-(N-succinocarboxamide)-imidazole <=> Fumarate + 1-(5'-Phosphoribosyl)-5-amino-4-imidazolecarboxamide (R04559, EC 4.3.2.2). Catalysed by adenylosuccinate lyase: adsl.
10. 1-(5'-Phosphoribosyl)-5-amino-4-imidazolecarboxamide <=> 1-(5'-Phosphoribosyl)-5-formamido-4-imidazolecarboxamide. 10-Formyltetrahydrofolate + 1-(5'-Phosphoribosyl)-5-amino-4-imidazolecarboxamide <=> Tetrahydrofolate + 1-(5'-Phosphoribosyl)-5-formamido-4-imidazolecarboxamide (R04560, EC 2.1.2.3). Catalysed by phosphoribosylaminoimidazolecarboxamide formyltransferase / IMP cyclohydrolase: atic (120832651).
11. 1-(5'-Phosphoribosyl)-5-formamido-4-imidazolecarboxamide <=> IMP. IMP + H2O <=> 1-(5'-Phosphoribosyl)-5-formamido-4-imidazolecarboxamide (R01127, EC 3.5.4.10). Catalysed by phosphoribosylaminoimidazolecarboxamide formyltransferase / IMP cyclohydrolase: atic.

## GPI-anchor biosynthesis, core oligosaccharide (module M00065, partly present)
1. 1-Phosphatidyl-D-myo-inositol <=> (GlcNAc)1 (Ino-P)1. UDP-N-acetyl-D-glucosamine + 1-Phosphatidyl-D-myo-inositol <=> UDP + G00143 (R05916, EC 2.4.1.198). Catalysed by phosphatidylinositol N-acetylglucosaminyltransferase subunit A: piga (120834365); phosphatidylinositol N-acetylglucosaminyltransferase subunit H: pigh (120808546); phosphatidylinositol N-acetylglucosaminyltransferase subunit Q: pigq (120827942); phosphatidylinositol N-acetylglucosaminyltransferase subunit P: 120819145; dolichol phosphate-mannose biosynthesis regulatory protein: dpm2 (120831609); phosphatidylinositol N-acetylglucosaminyltransferase subunit Y: 120809599.
2. (GlcNAc)1 (Ino-P)1 <=> (GlcN)1 (Ino-P)1. G00143 + H2O <=> G00144 + Acetate (R05917, EC 3.5.1.89). Catalysed by N-acetylglucosaminylphosphatidylinositol deacetylase: pigl (120821514).
3. (GlcN)1 (Ino-P)1 <=> (GlcN)1 (Ino(acyl)-P)1. G00144 + Palmitoyl-CoA <=> G00145 + CoA (R05918, EC 2.3.-.-). Catalysed by glucosaminylphosphatidylinositol acyltransferase: pigw (120821345).
4. (GlcN)1 (Ino(acyl)-P)1 <=> (GlcN)1 (Ino(acyl)-P)1 (Man)1. Dolichyl phosphate D-mannose + G00145 <=> Dolichyl phosphate + G00146 (R05919, EC 2.4.1.-). Catalysed by GPI mannosyltransferase 1 subunit M: pigm (120811836); GPI mannosyltransferase 1 subunit X: pigx (120814880).
5. (GlcN)1 (Ino(acyl)-P)1 (Man)1 <=> (GlcN)1 (Ino(acyl)-P)1 (Man)2. G00146 + Dolichyl phosphate D-mannose <=> G13128 + Dolichyl phosphate (R12350, EC 2.4.1.-). Catalysed by GPI mannosyltransferase 2: pigv (120810162).
6. (GlcN)1 (Ino(acyl)-P)1 (Man)2 <=> (GlcN)1 (Ino(acyl)-P)1 (Man)2 (EtN)1 (P)1. G13128 + Phosphatidylethanolamine <=> G00148 + 1,2-Diacyl-sn-glycerol (R12351, EC 2.7.-.-). Catalysed by GPI ethanolamine phosphate transferase 1: pign (120811416).
7. (GlcN)1 (Ino(acyl)-P)1 (Man)2 (EtN)1 (P)1 <=> (GlcN)1 (Ino(acyl)-P)1 (Man)3 (EtN)1 (P)1. Dolichyl phosphate D-mannose + G00148 <=> Dolichyl phosphate + G00149 (R05922, EC 2.4.1.-). Catalysed by GPI mannosyltransferase 3: pigb (120834059).
8. (GlcN)1 (Ino(acyl)-P)1 (Man)3 (EtN)1 (P)1 <=> (GlcN)1 (Ino(acyl)-P)1 (Man)3 (EtN)2 (P)2. Phosphatidylethanolamine + G00149 <=> 1,2-Diacyl-sn-glycerol + G13044 (R08107, EC 2.7.-.-). Catalysed by GPI ethanolamine phosphate transferase 2/3 subunit F: pigf (120818973); GPI ethanolamine phosphate transferase 3 subunit O: pigo (120832050).
9. (GlcN)1 (Ino(acyl)-P)1 (Man)3 (EtN)2 (P)2 <=> (GlcN)1 (Ino(acyl)-P)1 (Man)3 (EtN)3 (P)3. Phosphatidylethanolamine + G13044 <=> 1,2-Diacyl-sn-glycerol + G13152 (R12702, EC 2.7.-.-). Catalysed by GPI ethanolamine phosphate transferase 2/3 subunit F: pigf; ethanolamine phosphate transferase 2 subunit G: pigg (120816978).

## Photorespiration (module M00532, partly present)
1. D-Ribulose 1,5-bisphosphate <=> 2-Phosphoglycolate + 3-Phospho-D-glycerate. Reaction R03140. No gene is listed for this step.
2. 2-Phosphoglycolate <=> Glycolate. 2-Phosphoglycolate + H2O <=> Glycolate + Orthophosphate (R01334, EC 3.1.3.18). Catalysed by phosphoglycolate phosphatase: 120818845.
3. Glycolate + Oxygen <=> Glyoxylate + Hydrogen peroxide (R00475, EC 1.1.3.15). Catalysed by (S)-2-hydroxy-acid oxidase: hao1 (120827380).
4. Hydrogen peroxide => Oxygen. 2 Hydrogen peroxide <=> Oxygen + 2 H2O (R00009, EC 1.11.1.6). Catalysed by catalase: cat (120809762).
5. From the product of step 3: Glyoxylate + L-Glutamate <=> 2-Oxoglutarate + Glycine. Glycine + 2-Oxoglutarate <=> Glyoxylate + L-Glutamate (R00372, EC 2.6.1.44). Catalysed by alanine-glyoxylate transaminase / (R)-3-amino-2-methylpropionate-pyruvate transaminase: 120831469, 120831470; alanine-glyoxylate transaminase / serine-glyoxylate transaminase / serine-pyruvate transaminase: agxtb (120815749), agxta (120823713).
Alternative to step 5: Glyoxylate <=> Glycine. L-Alanine + Glyoxylate <=> Pyruvate + Glycine (R00369, EC 2.6.1.44). Catalysed by alanine-glyoxylate transaminase / (R)-3-amino-2-methylpropionate-pyruvate transaminase: 120831469, 120831470; alanine-glyoxylate transaminase / serine-glyoxylate transaminase / serine-pyruvate transaminase: agxtb, agxta.
6. Glycine <=> L-Serine. Reaction R00945 (shmt1, shmt2), as in step 1 of module M00141.
7. L-Serine + Glyoxylate <=> Hydroxypyruvate + Glycine (R00588, EC 2.6.1.45). Catalysed by alanine-glyoxylate transaminase / serine-glyoxylate transaminase / serine-pyruvate transaminase: agxtb, agxta.
8. Hydroxypyruvate <=> D-Glycerate. D-Glycerate + NAD+ <=> Hydroxypyruvate + NADH + H+ (R01388, EC 1.1.1.81). Catalysed by glyoxylate/hydroxypyruvate reductase: grhpra (120816868), grhprb (120825620). Alternatively: D-Glycerate + NADP+ <=> Hydroxypyruvate + NADPH + H+ (R01392, EC 1.1.1.79, 1.1.1.81). Catalysed by glyoxylate/hydroxypyruvate reductase: grhpra, grhprb.
9. D-Glycerate <=> 3-Phospho-D-glycerate. Reaction R01514. No gene is listed for this step.
10. From the product of step 7: Glycine <=> Ammonia. Reaction R01221 (gldc, dldh, amt, 120808790, 120812243, gcshb), as in step 4 of module M00621.

## Tetrahydrofolate biosynthesis, GTP => THF (module M00126, partly present)
1. GTP <=> Formamidopyrimidine nucleoside triphosphate. Reaction R00428 (gch1, gch2, 120823923), as in step 1 of module M00842.
2. Formamidopyrimidine nucleoside triphosphate <=> 2,5-Diaminopyrimidine nucleoside triphosphate. Reaction R05046 (gch1, gch2, 120823923), as in step 2 of module M00842.
3. 2,5-Diaminopyrimidine nucleoside triphosphate <=> 2,5-Diamino-6-(5'-triphosphoryl-3',4'-trihydroxy-2'-oxopentyl)-amino-4-oxopyrimidine. Reaction R05048 (gch1, gch2, 120823923), as in step 3 of module M00842.
4. 2,5-Diamino-6-(5'-triphosphoryl-3',4'-trihydroxy-2'-oxopentyl)-amino-4-oxopyrimidine <=> 7,8-Dihydroneopterin 3'-triphosphate. Reaction R04639 (gch1, gch2, 120823923), as in step 4 of module M00842.
5. 7,8-Dihydroneopterin 3'-triphosphate <=> Dihydroneopterin phosphate. Reaction R04638. No gene is listed for this step.
6. Dihydroneopterin phosphate <=> 7,8-Dihydroneopterin. Reaction R04621. No gene is listed for this step.
Alternative to steps 5-6: 7,8-Dihydroneopterin 3'-triphosphate <=> 7,8-Dihydroneopterin. 7,8-Dihydroneopterin 3'-triphosphate + 3 H2O <=> 7,8-Dihydroneopterin + 3 Orthophosphate (R04620, EC 3.1.3.1). Catalysed by alkaline phosphatase: alp3 (120819089), alpi.2 (120824195), alpi.1 (120824403), alpl (120835691).
7. 7,8-Dihydroneopterin <=> 6-(Hydroxymethyl)-7,8-dihydropterin. Reaction R03504. No gene is listed for this step.
8. 6-(Hydroxymethyl)-7,8-dihydropterin <=> 6-Hydroxymethyl-7,8-dihydropterin diphosphate. Reaction R03503. No gene is listed for this step.
9. From the product of step 7: 6-(Hydroxymethyl)-7,8-dihydropterin <=> Dihydropteroate. Reaction R03066. No gene is listed for this step.
10. From the product of step 8: 6-Hydroxymethyl-7,8-dihydropterin diphosphate <=> Dihydropteroate. Reaction R03067. No gene is listed for this step.
11. Dihydropteroate <=> Dihydrofolate. ATP + Dihydropteroate + L-Glutamate <=> ADP + Orthophosphate + Dihydrofolate (R02237, EC 6.3.2.17). Catalysed by folylpolyglutamate synthase: fpgs (120831653).
12. Dihydrofolate <=> Tetrahydrofolate. Tetrahydrofolate + NAD+ <=> Dihydrofolate + NADH + H+ (R00936, EC 1.5.1.3). Catalysed by dihydrofolate reductase: 120809365, 120812301, dhfr (120830976). Alternatively: Tetrahydrofolate + NADP+ <=> Dihydrofolate + NADPH + H+ (R00939, EC 1.5.1.3). Catalysed by dihydrofolate reductase: 120809365, 120812301, dhfr.

## N-glycan biosynthesis, complex type (module M00075, partly present)
1. (GlcNAc)3 (Man)5 (Asn)1 <=> (GlcNAc)3 (Man)3 (Asn)1. G00013 + 2 H2O <=> G00014 + 2 alpha-D-Mannose (R05984, EC 3.2.1.114). Catalysed by alpha-mannosidase II: man2a2 (120809442), 120812180, man2a1 (120831692).
2. (GlcNAc)3 (Man)3 (Asn)1 <=> (GlcNAc)4 (Man)3 (Asn)1. UDP-N-acetyl-D-glucosamine + G00014 <=> UDP + G00015 (R05985, EC 2.4.1.143). Catalysed by alpha-1,6-mannosyl-glycoprotein beta-1,2-N-acetylglucosaminyltransferase: 120807798, mgat2 (120808197).
3. (GlcNAc)4 (Man)3 (Asn)1 <=> (GlcNAc)5 (Man)3 (Asn)1. Reaction R05986. No gene is listed for this step.
4. From the product of step 2: (GlcNAc)4 (Man)3 (Asn)1 <=> (GlcNAc)5 (Man)3 (Asn)1. UDP-N-acetyl-D-glucosamine + G00015 <=> UDP + G00020 (R05987, EC 2.4.1.145). Catalysed by alpha-1,3-mannosylglycoprotein beta-1,4-N-acetylglucosaminyltransferase A/B: mgat4b (120816928), mgat4a (120833989).
5. (GlcNAc)5 (Man)3 (Asn)1 <=> (GlcNAc)6 (Man)3 (Asn)1. UDP-N-acetyl-D-glucosamine + G00020 <=> UDP + G00021 (R05991, EC 2.4.1.155). Catalysed by alpha-1,3(6)-mannosylglycoprotein beta-1,6-N-acetyl-glucosaminyltransferase: mgat5 (120820174), 120833820; mannosyl alpha-1,6-glycoprotein beta-1,6-N-acetyl-glucosaminyltransferase, isozyme B: 120825384, 120827904.
6. (GlcNAc)6 (Man)3 (Asn)1 <=> (GlcNAc)7 (Man)3 (Asn)1. UDP-N-acetyl-D-glucosamine + G00021 <=> UDP + G00022 (R05992, EC 2.4.1.201). Catalysed by alpha-1,3-mannosylglycoprotein beta-1,4-N-acetylglucosaminyltransferase C: 120809353, mgat4c (120809461), 120828980.
7. From the product of step 2: (GlcNAc)4 (Man)3 (Asn)1 <=> Core fucose. GDP-L-fucose + G00015 <=> GDP + Core fucose (R05988, EC 2.4.1.68). Catalysed by glycoprotein 6-alpha-L-fucosyltransferase: fut8b (120808092).
8. Core fucose <=> (Gal)2 (GlcNAc)4 (LFuc)1 (Man)3 (Asn)1. 2 UDP-D-galactose + Core fucose <=> 2 UDP + G00017 (R05989, EC 2.4.1.38). Catalysed by beta-1,4-galactosyltransferase 1: 120811611, b4galt1l (120817303); beta-1,4-galactosyltransferase 2: b4galt2 (120816058); beta-1,4-galactosyltransferase 3: si:dkey-199f5.8 (120810580), b4galt3 (120829516).
9. (Gal)2 (GlcNAc)4 (LFuc)1 (Man)3 (Asn)1 <=> DS 3. 2 CMP-N-acetylneuraminate + G00017 <=> 2 CMP + DS 3 (R05990, EC 2.4.3.1). Catalysed by beta-galactoside alpha-2,6-sialyltransferase (sialyltransferase 1): st6gal1 (100653425).

## De novo pyrimidine biosynthesis, glutamine (+ PRPP) => UMP (module M00051, partly present)
1. L-Glutamine <=> Carbamoyl phosphate. 2 ATP + L-Glutamine + HCO3- + H2O <=> 2 ADP + Orthophosphate + L-Glutamate + Carbamoyl phosphate (R00575, EC 6.3.5.5). Catalysed by carbamoyl-phosphate synthase / aspartate carbamoyltransferase / dihydroorotase: cad (120807858).
2. Carbamoyl phosphate <=> N-Carbamoyl-L-aspartate. Carbamoyl phosphate + L-Aspartate <=> Orthophosphate + N-Carbamoyl-L-aspartate (R01397, EC 2.1.3.2). Catalysed by carbamoyl-phosphate synthase / aspartate carbamoyltransferase / dihydroorotase: cad.
3. N-Carbamoyl-L-aspartate <=> (S)-Dihydroorotate. (S)-Dihydroorotate + H2O <=> N-Carbamoyl-L-aspartate (R01993, EC 3.5.2.3). Catalysed by carbamoyl-phosphate synthase / aspartate carbamoyltransferase / dihydroorotase: cad.
4. (S)-Dihydroorotate <=> Orotate. (S)-Dihydroorotate + Quinone <=> Orotate + Hydroquinone (R01868, EC 1.3.5.2). Catalysed by dihydroorotate dehydrogenase: dhodh (120810521).
5. Orotate + 5-Phospho-alpha-D-ribose 1-diphosphate <=> Orotidine 5'-phosphate. Orotidine 5'-phosphate + Diphosphate <=> Orotate + 5-Phospho-alpha-D-ribose 1-diphosphate (R01870, EC 2.4.2.10). Catalysed by uridine monophosphate synthetase: umps (120834183).
6. Orotidine 5'-phosphate <=> UMP. Orotidine 5'-phosphate <=> UMP + CO2 (R00965, EC 4.1.1.23). Catalysed by uridine monophosphate synthetase: umps.

## Heme biosynthesis, bacteria, glutamyl-tRNA => coproporphyrin III => heme (module M00926, partly present)
1. L-Glutamyl-tRNA(Glu) <=> (S)-4-Amino-5-oxopentanoate. Reaction R04109. No gene is listed for this step.
2. (S)-4-Amino-5-oxopentanoate <=> 5-Aminolevulinate. Reaction R02272. No gene is listed for this step.
3. 5-Aminolevulinate <=> Porphobilinogen. Reaction R00036 (alad), as in step 2 of module M00868.
4. Porphobilinogen <=> Hydroxymethylbilane. Reaction R00084 (120825269), as in step 3 of module M00868.
5. Hydroxymethylbilane <=> Uroporphyrinogen III. Reaction R03165 (uros), as in step 4 of module M00868.
6. Uroporphyrinogen III <=> Coproporphyrinogen III. Reaction R03197 (urod), as in step 5 of module M00868.
7. Coproporphyrinogen III <=> Coproporphyrin III. Coproporphyrinogen III + 3 Oxygen <=> Coproporphyrin III + 3 Hydrogen peroxide (R04178, EC 1.3.3.15). Catalysed by protoporphyrinogen/coproporphyrinogen III oxidase: ppox.
8. Coproporphyrin III <=> Fe-coproporphyrin III. Fe-coproporphyrin III + 2 H+ <=> Coproporphyrin III + Fe2+ (R11329, EC 4.99.1.9). Catalysed by protoporphyrin/coproporphyrin ferrochelatase: fech.
9. Fe-coproporphyrin III <=> Heme. Reaction R11522. No gene is listed for this step.

## C19-Steroid hormone biosynthesis (androgen backdoor pathway), pregnenolone => androsterone => dihydrotestosterone (module M00977, partly present)
1. Pregnenolone <=> 17alpha-Hydroxypregnenolone. Reaction R03783 (cyp17a2, cyp17a1), as in step 1 of module M00110.
2. 17alpha-Hydroxypregnenolone <=> 17alpha-Hydroxyprogesterone. 17alpha-Hydroxypregnenolone + NAD+ <=> 17alpha-Hydroxyprogesterone + NADH + H+ (R03327, EC 1.1.1.145, 5.3.3.1). Catalysed by 3beta-hydroxy-Delta5-steroid dehydrogenase / steroid Delta-isomerase: hsd3b1.
3. 17alpha-Hydroxyprogesterone <=> 5alpha-Pregnan-17alpha-ol-3,20-dione. 5alpha-Pregnan-17alpha-ol-3,20-dione + NADP+ <=> 17alpha-Hydroxyprogesterone + NADPH + H+ (R13215, EC 1.3.1.22). Catalysed by 3-oxo-5-alpha-steroid 4-dehydrogenase 1: srd5a1.
4. 5alpha-Pregnan-17alpha-ol-3,20-dione <=> 5alpha-Pregnane-3alpha,17alpha-diol-20-one. Reaction R13216 or R13217. No gene is listed for this step.
5. 5alpha-Pregnane-3alpha,17alpha-diol-20-one <=> Androsterone. 5alpha-Pregnane-3alpha,17alpha-diol-20-one + [Reduced NADPH---hemoprotein reductase] + Oxygen <=> Androsterone + Acetate + [Oxidized NADPH---hemoprotein reductase] + H2O (R13218, EC 1.14.14.32). Catalysed by steroid 17alpha-monooxygenase / 17alpha-hydroxyprogesterone deacetylase: cyp17a2, cyp17a1.
6. Androsterone <=> Androstan-3alpha,17beta-diol. Androsterone + NADPH + H+ <=> Androstan-3alpha,17beta-diol + NADP+ (R13219, EC 1.1.1.64). Catalysed by testosterone 17beta-dehydrogenase (NADP+): hsd17b3.
7. Androstan-3alpha,17beta-diol <=> Dihydrotestosterone. Androstan-3alpha,17beta-diol + NAD+ <=> Dihydrotestosterone + NADH + H+ (R04330, EC 1.1.1.-). Catalysed by 11-cis-retinol dehydrogenase / 3alpha-hydroxysteroid dehydrogenase: rdh5 (120834586).

## NAD biosynthesis, aspartate => quinolinate => NAD (module M00115, partly present)
1. L-Aspartate <=> Iminoaspartate. L-Aspartate + NAD+ <=> Iminoaspartate + NADH + H+ (R07410, EC 1.4.1.21). Catalysed by aspartate dehydrogenase: aspdh (120827239). Alternatively: L-Aspartate + NADP+ <=> Iminoaspartate + NADPH + H+ (R07407, EC 1.4.1.21). Catalysed by aspartate dehydrogenase: aspdh.
2. Iminoaspartate <=> Quinolinate. Reaction R04292. No gene is listed for this step.
3. Quinolinate <=> Nicotinate D-ribonucleotide. Reaction R03348 (120825701), as in step 7 of module M00912.
4. Nicotinate D-ribonucleotide <=> Deamino-NAD+. Reaction R03005 (120816338, nmnat2, 120829807), as in step 8 of module M00912.
5. Deamino-NAD+ <=> NAD+. Reaction R00257 (nadsyn1), as in step 9 of module M00912.

## Malonate semialdehyde pathway, propanoyl-CoA => acetyl-CoA (module M00013, partly present)
1. Propanoyl-CoA <=> Propenoyl-CoA. Propanoyl-CoA + Oxygen <=> Propenoyl-CoA + Hydrogen peroxide (R12356, EC 1.3.3.6). Catalysed by acyl-CoA oxidase: acox3, acox1.
2. Propenoyl-CoA <=> 3-Hydroxypropionyl-CoA. 3-Hydroxypropionyl-CoA <=> Propenoyl-CoA + H2O (R03045, EC 4.2.1.17). Catalysed by enoyl-CoA hydratase: echs1; enoyl-CoA hydratase / 3-hydroxyacyl-CoA dehydrogenase / 3,2-trans-enoyl-CoA isomerase: ehhadh; enoyl-CoA hydratase / long-chain 3-hydroxyacyl-CoA dehydrogenase: hadhab.
3. 3-Hydroxypropionyl-CoA <=> 3-Hydroxypropanoate. 3-Hydroxypropanoate + CoA <=> 3-Hydroxypropionyl-CoA + H2O (R03158, EC 3.1.2.4). Catalysed by 3-hydroxyisobutyryl-CoA hydrolase: hibch (120834109).
4. 3-Hydroxypropanoate <=> 3-Oxopropanoate. Reaction R01608. No gene is listed for this step.
5. 3-Oxopropanoate <=> Acetyl-CoA. 3-Oxopropanoate + CoA + NAD+ <=> Acetyl-CoA + CO2 + NADH + H+ (R00705, EC 1.2.1.18, 1.2.1.27). Catalysed by malonate-semialdehyde dehydrogenase (acetylating) / methylmalonate-semialdehyde dehydrogenase: aldh6a1 (120807986). Alternatively: 3-Oxopropanoate + CoA + NADP+ <=> Acetyl-CoA + CO2 + NADPH + H+ (R00706, EC 1.2.1.18). Catalysed by malonate-semialdehyde dehydrogenase (acetylating) / methylmalonate-semialdehyde dehydrogenase: aldh6a1.

## O-glycan biosynthesis, mucin type core (module M00056, partly present)
1. [Protein]-L-serine + UDP-N-acetyl-D-galactosamine <=> Tn antigen. UDP-N-acetyl-D-galactosamine + [Protein]-L-serine <=> UDP + Tn antigen (R05907, EC 2.4.1.41). Catalysed by polypeptide N-acetylgalactosaminyltransferase: galnt14 (120808409), 120809345, 120809757, galnt1 (120810956), galnt2 (120811878), galnt11 (120815210), 120817709, 120822158, 120822435, galnt7 (120824862), poc1bl (120826359), galnt12 (120826360), 120826937, 120828942, galnt6 (120829094), galnt17 (120829675), galnt9 (120830886), galnt16 (120833126), galnt3 (120833846), 120833917, galnt13 (120834061), galnt18b (120835290).
2. Tn antigen <=> Thomsen-Friedenreich antigen. UDP-D-galactose + Tn antigen <=> UDP + Thomsen-Friedenreich antigen (R05908, EC 2.4.1.122). Catalysed by glycoprotein-N-acetylgalactosamine 3-beta-galactosyltransferase: si:dkey-202e17.1 (120826843), c1galt1a (120829107), c1galt1b (120835601); C1GALT1-specific chaperone 1: c1galt1c1 (120817275).
3. Thomsen-Friedenreich antigen <=> (Gal)1 (GalNAc)1 (GlcNAc)1 (Ser/Thr)1. UDP-N-acetyl-D-glucosamine + Thomsen-Friedenreich antigen <=> UDP + G00025 (R05912, EC 2.4.1.102). Catalysed by beta-1,3-galactosyl-O-glycosyl-glycoprotein beta-1,6-N-acetylglucosaminyltransferase: 120830993.
4. From the product of step 1: Tn antigen <=> (GalNAc)1 (GlcNAc)1 (Ser/Thr)1. Reaction R05909. No gene is listed for this step.
5. (GalNAc)1 (GlcNAc)1 (Ser/Thr)1 <=> (GalNAc)1 (GlcNAc)2 (Ser/Thr)1. Reaction R05915. No gene is listed for this step.
6. From the product of step 1: Tn antigen <=> (GalNAc)1 (GlcNAc)1 (Ser/Thr)1. UDP-N-acetyl-D-glucosamine + Tn antigen <=> UDP + G00031 (R05910, EC 2.4.1.102). Catalysed by beta-1,3-galactosyl-O-glycosyl-glycoprotein beta-1,6-N-acetylglucosaminyltransferase: 120830993.

## Lipoic acid biosynthesis, plants and bacteria, octanoyl-ACP => dihydrolipoyl-E2/H (module M00881, partly present)
1. Octanoyl-[acp] <=> [Lipoyl-carrier protein E2]-N6-octanoyl-L-lysine. Octanoyl-[acp] + Lipoyl-carrier protein E2 <=> [Lipoyl-carrier protein E2]-N6-octanoyl-L-lysine + Acyl-carrier protein (R12427, EC 2.3.1.181). Catalysed by lipoyltransferase 1: lipt1.
2. [Lipoyl-carrier protein E2]-N6-octanoyl-L-lysine <=> Enzyme N6-(dihydrolipoyl)lysine. [Lipoyl-carrier protein E2]-N6-octanoyl-L-lysine + [Fe-S] cluster scaffold protein carrying a [4Fe-4S]2+ cluster + 2 S-Adenosyl-L-methionine + 2 Reduced [2Fe-2S] ferredoxin + 8 H+ <=> Enzyme N6-(dihydrolipoyl)lysine + [Fe-S] cluster scaffold protein + 2 Hydrogen sulfide + 4 Fe2+ + 2 L-Methionine + 2 5'-Deoxyadenosine + 2 Oxidized [2Fe-2S] ferredoxin (R12423, EC 2.8.1.8). Catalysed by lipoyl synthase: lias.
3. From the substrate of step 1: Octanoyl-[acp] <=> [Glycine cleavage system H]-N6-octanoyl-L-lysine. Reaction R12428 (lipt2), as in step 1 of module M00883.
4. [Glycine cleavage system H]-N6-octanoyl-L-lysine <=> Dihydrolipoylprotein. Reaction R12424 (lias), as in step 2 of module M00883.

## Betaine degradation, bacteria, betaine => pyruvate (module M00975, partly present)
1. Betaine <=> N,N-Dimethylglycine. Reaction R13016. No gene is listed for this step.
2. N,N-Dimethylglycine <=> Sarcosine. Reaction R01565 (dmgdh), as in step 2 of module M00974.
3. Sarcosine <=> Glycine. Sarcosine + H2O + Oxygen <=> Glycine + Formaldehyde + Hydrogen peroxide (R00610, EC 1.5.3.1). Catalysed by sarcosine oxidase / L-pipecolate oxidase: pipox (120829841).
4. Glycine <=> L-Serine. Reaction R00945 (shmt1, shmt2), as in step 1 of module M00141.
5. L-Serine <=> Pyruvate. L-Serine <=> Pyruvate + Ammonia (R00220, EC 4.3.1.17, 4.3.1.19). Catalysed by threonine dehydratase: 120821051; L-serine/L-threonine ammonia-lyase: 120830334, sdsl (120832572).

## C21-Steroid hormone biosynthesis, progesterone => corticosterone/aldosterone (module M00108, partly present)
1. Progesterone <=> 11-Deoxycorticosterone. Progesterone + [Reduced NADPH---hemoprotein reductase] + Oxygen <=> 11-Deoxycorticosterone + [Oxidized NADPH---hemoprotein reductase] + H2O (R02213, EC 1.14.14.16). Catalysed by steroid 21-monooxygenase: 120811016.
